# Porphyrin metabolism - Cronobacter malonaticus CMCC45402
KEGG pathway csi00860
Organism: Cronobacter malonaticus CMCC45402 (Prokaryotes > Bacteria > Enterobacteria > Cronobacter)
Projected from a reference pathway through KEGG orthologs, so not all of it need apply to this organism.
Class: Metabolism > Metabolism of cofactors and vitamins

Heme biosynthesis, plants and bacteria, glutamate => heme (module M00121, complete in this genome)
1. L-Glutamate => L-Glutamyl-tRNA(Glu). tRNA(Glu) + L-Glutamate + ATP <=> L-Glutamyl-tRNA(Glu) + Diphosphate + AMP (R05578, EC 6.1.1.17). Catalysed by glutamyl-tRNA synthetase: P262_01602.
2. L-Glutamyl-tRNA(Glu) => (S)-4-Amino-5-oxopentanoate. L-Glutamyl-tRNA(Glu) + NADPH + H+ <=> (S)-4-Amino-5-oxopentanoate + tRNA(Glu) + NADP+ (R04109, EC 1.2.1.70). Catalysed by glutamyl-tRNA reductase: P262_02464.
3. (S)-4-Amino-5-oxopentanoate => 5-Aminolevulinate. 5-Aminolevulinate <=> (S)-4-Amino-5-oxopentanoate (R02272, EC 5.4.3.8). Catalysed by glutamate-1-semialdehyde 2,1-aminomutase: P262_04696.
4. 5-Aminolevulinate => Porphobilinogen. 2 5-Aminolevulinate <=> Porphobilinogen + 2 H2O (R00036, EC 4.2.1.24). Catalysed by porphobilinogen synthase: P262_04354.
5. Porphobilinogen => Hydroxymethylbilane. 4 Porphobilinogen + H2O <=> Hydroxymethylbilane + 4 Ammonia (R00084, EC 2.5.1.61). Catalysed by hydroxymethylbilane synthase: P262_05475.
6. Hydroxymethylbilane => Uroporphyrinogen III. Hydroxymethylbilane <=> Uroporphyrinogen III + H2O (R03165, EC 4.2.1.75). Catalysed by uroporphyrinogen-III synthase: P262_05476.
7. Uroporphyrinogen III => Coproporphyrinogen III. Uroporphyrinogen III <=> Coproporphyrinogen III + 4 CO2 (R03197, EC 4.1.1.37). Catalysed by uroporphyrinogen decarboxylase: P262_05383.
8. Coproporphyrinogen III => Protoporphyrinogen IX. Coproporphyrinogen III + Oxygen <=> Protoporphyrinogen IX + 2 CO2 + 2 H2O (R03220, EC 1.3.3.3). Catalysed by coproporphyrinogen III oxidase: P262_01566. Alternatively: Coproporphyrinogen III + 2 S-Adenosyl-L-methionine <=> Protoporphyrinogen IX + 2 CO2 + 2 L-Methionine + 2 5'-Deoxyadenosine (R06895, EC 1.3.98.3). Catalysed by oxygen-independent coproporphyrinogen III oxidase: P262_05730.
9. Protoporphyrinogen IX => Protoporphyrin. Protoporphyrinogen IX + 3 Quinone <=> Protoporphyrin + 3 Hydroquinone (R09489, EC 1.3.5.3). Catalysed by menaquinone-dependent protoporphyrinogen oxidase: P262_05421.
10. Protoporphyrin => Heme. Protoporphyrin + Fe2+ <=> Heme + 2 H+ (R00310, EC 4.98.1.1). Catalysed by protoporphyrin/coproporphyrin ferrochelatase: P262_04158.

Siroheme biosynthesis, glutamyl-tRNA => siroheme (module M00846, complete in this genome)
1. L-Glutamyl-tRNA(Glu) => (S)-4-Amino-5-oxopentanoate. Reaction R04109 (P262_02464), as in step 2 of module M00121.
2. (S)-4-Amino-5-oxopentanoate => 5-Aminolevulinate. Reaction R02272 (P262_04696), as in step 3 of module M00121.
3. 5-Aminolevulinate => Porphobilinogen. Reaction R00036 (P262_04354), as in step 4 of module M00121.
4. Porphobilinogen => Hydroxymethylbilane. Reaction R00084 (P262_05475), as in step 5 of module M00121.
5. Hydroxymethylbilane => Uroporphyrinogen III. Reaction R03165 (P262_05476), as in step 6 of module M00121.
6. Uroporphyrinogen III => Precorrin 2. 2 S-Adenosyl-L-methionine + Uroporphyrinogen III <=> 2 S-Adenosyl-L-homocysteine + Precorrin 2 (R03194, EC 2.1.1.107). Catalysed by uroporphyrin-III C-methyltransferase / precorrin-2 dehydrogenase / sirohydrochlorin ferrochelatase: P262_01179, P262_00437; uroporphyrin-III C-methyltransferase: P262_05477.
7. Precorrin 2 => Sirohydrochlorin. Precorrin 2 + NAD+ <=> Sirohydrochlorin + NADH + H+ (R03947, EC 1.3.1.76). Catalysed by uroporphyrin-III C-methyltransferase / precorrin-2 dehydrogenase / sirohydrochlorin ferrochelatase: P262_01179, P262_00437.
8. Sirohydrochlorin => Siroheme. Siroheme + 2 H+ <=> Fe2+ + Sirohydrochlorin (R02864, EC 4.99.1.4). Catalysed by uroporphyrin-III C-methyltransferase / precorrin-2 dehydrogenase / sirohydrochlorin ferrochelatase: P262_01179, P262_00437.

Further reactions
Cob(II)yrinate a,c diamide => Adenosyl cobyrinate a,c diamide. 2 ATP + 2 Cob(II)yrinate a,c diamide + [Reduced NADPH---hemoprotein reductase] <=> 2 Triphosphate + 2 Adenosyl cobyrinate a,c diamide + [Oxidized NADPH---hemoprotein reductase] (R12184, EC 2.5.1.17). Catalysed by cob(I)alamin adenosyltransferase: P262_02565.
Coproporphyrin III => Fe-coproporphyrin III. Fe-coproporphyrin III + 2 H+ <=> Coproporphyrin III + Fe2+ (R11329, EC 4.99.1.9). Catalysed by protoporphyrin/coproporphyrin ferrochelatase: P262_04158.
Cob(I)yrinate a,c diamide => Adenosyl cobyrinate a,c diamide. Cob(I)yrinate a,c diamide + ATP <=> Adenosyl cobyrinate a,c diamide + Triphosphate (R05220, EC 2.5.1.17). Catalysed by cob(I)alamin adenosyltransferase: P262_02565.
Uroporphyrinogen I => Coproporphyrinogen I. Uroporphyrinogen I <=> Coproporphyrinogen I + 4 CO2 (R04972, EC 4.1.1.37). Catalysed by uroporphyrinogen decarboxylase: P262_05383.
Fe2+ => Fe3+. Oxygen + 4 Fe2+ + 4 H+ <=> 4 Fe3+ + 2 H2O (R00078, EC 1.16.3.1). Catalysed by bacterioferritin: P262_00480.
Heme => Heme O. Heme + H2O + trans,trans-Farnesyl diphosphate <=> Heme O + Diphosphate (R07411, EC 2.5.1.141). Catalysed by heme o synthase: P262_04275.
Cob(I)alamin => Cobamide coenzyme. ATP + Cob(I)alamin <=> Triphosphate + Cobamide coenzyme (R01492, EC 2.5.1.17). Catalysed by cob(I)alamin adenosyltransferase: P262_02565.
Cobinamide => Adenosyl cobinamide. ATP + Cobinamide <=> Triphosphate + Adenosyl cobinamide (R07268, EC 2.5.1.17). Catalysed by cob(I)alamin adenosyltransferase: P262_02565.

Modules complete in this genome
Heme biosynthesis, plants and bacteria, glutamate => heme (M00121)
Siroheme biosynthesis, glutamyl-tRNA => siroheme (M00846)
